Propanoate metabolism in Oxalobacter formigenes OXCC13
Subsystem of AGORA 1.03 Oxalobacter formigenes OXCC13, a genome-scale metabolic model of Oxalobacter formigenes OXCC13. It holds 3 reactions and 3 genes.

reaction | equation | compartment | EC | gene rule | PMID
2-Methylisocitrate Dehydratase | (Z)-but-2-ene-1,2,3-tricarboxylate + H2O <-> (2S,3R)-3-hydroxybutane-1,2,3-tricarboxylate | cytosol | 4.2.1.99 | 556269.4.peg.1331 | -
Propionate kinase | ADP + Propanoyl phosphate <-> ATP + propionate | cytosol | 2.7.2.15 | 556269.4.peg.592 | -
Acetate Coenzyme A Ligase (ADP-Forming) | ATP + CoA + propionate -> ADP + phosphate + Propanoyl-CoA | cytosol | 6.2.1.13 | 556269.4.peg.1469 | -